One subsystem of 948102.3 (emmamglass/ProbioticsAndWomensHealth), a genome-scale metabolic model of Mycobacteroides franklinii: 3 reactions and 29 genes.
The model file names no subsystems; reactions are grouped by the subsystem or pathway that their identifiers have in BiGG, VMH, KEGG or MetaCyc, so a group may be only a fragment of its pathway.
The model names genes by KEGG entries, such as hmn:HM131_03980. These are probably homologs, not this organism's own genes.

- Hexanoyl-CoA + O2 → H2O2 + (2E)-Hexenoyl-CoA in the cytosol. Acyl-Coa Oxidase (EC 1.3.3.6), encoded by hmn:HM131_03980 or bmb:BruAb1_1314 or rpa:RPA1710 or rpt:Rpal_1908 or miz:BAB75_20695 or mche:BB28_17780 or cdo:CDOO_09020 or psee:FRP1_20730 or ptb:DER53_04220 or nno:NONO_c31630 or eke:EK0264_09235 or rha:RHA1_ro10306 or mche:BB28_05350 or rpa:RPA1709 or msal:DSM43276_01623 or mmv:MYCMA_0138 or mmv:MYCMA_0170 or mab:MAB_3588 or fre:Franean1_4497 or brs:S23_58980 or mabb:MASS_4912 or fnu:FN1424 or psey:GU243_03785 or reh:H16_B0752 or rca:Rcas_1889 or mthn:4412656_02658 or miz:BAB75_19775 or cuh:BJN34_31060 or rha:RHA1_ro02715.
- Myristoyl-CoA + O2 → H2O2 + (2E)-Tetradecenoyl-CoA in the cytosol. Acyl-Coa Oxidase (EC 1.3.3.6), encoded by rpa:RPA1710 or rpt:Rpal_1908 or miz:BAB75_20695 or mche:BB28_17780 or cdo:CDOO_09020 or psee:FRP1_20730 or nno:NONO_c31630 or eke:EK0264_09235 or rha:RHA1_ro10306 or mche:BB28_05350 or rpa:RPA1709 or msal:DSM43276_01623 or mmv:MYCMA_0138 or mmv:MYCMA_0170 or mab:MAB_3588 or fre:Franean1_4497 or brs:S23_58980 or mabb:MASS_4912 or psey:GU243_03785 or rca:Rcas_1889 or mthn:4412656_02658 or miz:BAB75_19775 or cuh:BJN34_31060 or rha:RHA1_ro02715.
- Palmitoyl-CoA + O2 → H2O2 + (2E)-Hexadecenoyl-CoA in the cytosol. Acyl-Coa Oxidase (EC 1.3.3.6), encoded by rpa:RPA1710 or rpt:Rpal_1908 or miz:BAB75_20695 or mche:BB28_17780 or cdo:CDOO_09020 or psee:FRP1_20730 or nno:NONO_c31630 or eke:EK0264_09235 or rha:RHA1_ro10306 or mche:BB28_05350 or rpa:RPA1709 or msal:DSM43276_01623 or mmv:MYCMA_0138 or mmv:MYCMA_0170 or mab:MAB_3588 or fre:Franean1_4497 or brs:S23_58980 or mabb:MASS_4912 or psey:GU243_03785 or rca:Rcas_1889 or mthn:4412656_02658 or miz:BAB75_19775 or cuh:BJN34_31060 or rha:RHA1_ro02715.

Subsystem: fatty acid beta-oxidation II (peroxisome)